# Cardiolipin Biosynthesis CL(a-13:0/a-15:0/i-18:0/a-17:0) (SMP0044185, PW045089)

Organism: Homo sapiens
Category: Disease

## Description
Cardiolipin (CL) is an important component of the inner mitochondrial membrane where it constitutes about 20% of the total lipid composition. It is essential for the optimal function of numerous enzymes that are involved in mitochondrial energy metabolism. (Wikipedia) Cardiolipin biosynthesis occurs mainly in the mitochondria, but there also exists an alternative synthesis route for CDP-diacylglycerol that takes place in the endoplasmic reticulum. This second route may supplement this pathway. All membrane-localized enzymes are coloured dark green in the image. First, dihydroxyacetone phosphate (or glycerone phosphate) from glycolysis is used by the cytosolic enzyme glycerol-3-phosphate dehydrogenase [NAD(+)] to synthesize sn-glycerol 3-phosphate. Second, the mitochondrial outer membrane enzyme glycerol-3-phosphate acyltransferase esterifies an acyl-group to the sn-1 position of sn-glycerol 3-phosphate to form 1-acyl-sn-glycerol 3-phosphate (lysophosphatidic acid or LPA). Third, the enzyme 1-acyl-sn-glycerol-3-phosphate acyltransferase converts LPA into phosphatidic acid (PA or 1,2-diacyl-sn-glycerol 3-phosphate) by esterifying an acyl-group to the sn-2 position of the glycerol backbone. PA is then transferred to the inner mitochondrial membrane to continue cardiolipin synthesis. Fourth, magnesium-dependent phosphatidate cytidylyltransferase catalyzes the conversion of PA into CDP-diacylglycerol. Fifth, CDP-diacylglycerol--glycerol-3-phosphate 3-phosphatidyltransferase synthesizes phosphatidylglycerophosphate (PGP). Sixth, phosphatidylglycerophosphatase and protein-tyrosine phosphatase dephosphorylates PGP to form phosphatidylglycerol (PG). Last, cardiolipin synthase catalyzes the synthesis of cardiolipin by transferring a phosphatidyl group from a second CDP-diacylglycerol to PG. It requires a divalent metal cation cofactor. Newly synthesized cardiolipins undergo remodeling, a process carried out by the enzyme tafazzin. A mutated tafazzin gene disrupts this post-synthetic remodeling and causes Barth syndrome (BTHS), an X-linked human disease (PMID: 16973164). BTHS patients seem to lack acyl specificity and consequently, many potential cardiolipin species can exist (PMID: 16226238).

## Steps
1. NADH + Dihydroxyacetone phosphate + Hydrogen Ion => NAD + Glycerol 3-phosphate; catalyst: Glycerol-3-phosphate dehydrogenase [NAD(+)], cytoplasmic (GPD1)
2. Anteisotridecanoyl-CoA + Glycerol 3-phosphate => Coenzyme A + LPA(a-13:0/0:0); catalyst: Glycerol-3-phosphate acyltransferase 1, mitochondrial (GPAM)
3. Anteisopentadecanoyl-CoA + LPA(a-13:0/0:0) => Coenzyme A + PA(a-13:0/a-15:0); catalyst: 1-acyl-sn-glycerol-3-phosphate acyltransferase epsilon (AGPAT5)
4. Cytidine triphosphate + PA(a-13:0/a-15:0) => CDP-DG(a-13:0/a-15:0) + Pyrophosphate; catalyst: Phosphatidate cytidylyltransferase 2 (CDS2); EC 2.7.7.41
5. CDP-DG(a-13:0/a-15:0) + Glycerol 3-phosphate => Cytidine monophosphate + PGP(a-13:0/a-15:0); catalyst: CDP-diacylglycerol--glycerol-3-phosphate 3-phosphatidyltransferase, mitochondrial (PGS1); EC 2.7.8.5
6. Water + PGP(a-13:0/a-15:0) => PG(a-13:0/a-15:0) + Phosphate; catalyst: Phosphatidylglycerophosphatase and protein-tyrosine phosphatase 1 (PTPMT1)
7. PG(a-13:0/a-15:0) + CDP-DG(i-18:0/a-17:0) => Cytidine monophosphate + CL(a-13:0/a-15:0/i-18:0/a-17:0); catalyst: Cardiolipin synthase (CRLS1)

## Linked pathways
Glycolysis via Dihydroxyacetone phosphate

## Proteins
Phosphatidate cytidylyltransferase 2 (CDS2, O95674); Cardiolipin synthase (CRLS1, Q9UJA2); CDP-diacylglycerol--glycerol-3-phosphate 3-phosphatidyltransferase, mitochondrial (PGS1, Q32NB8); Glycerol-3-phosphate acyltransferase 1, mitochondrial (GPAM, Q9HCL2); Glycerol-3-phosphate dehydrogenase [NAD(+)], cytoplasmic (GPD1, P21695); Phosphatidylglycerophosphatase and protein-tyrosine phosphatase 1 (PTPMT1, Q8WUK0); 1-acyl-sn-glycerol-3-phosphate acyltransferase epsilon (AGPAT5, Q9NUQ2)

## Metabolites
Anteisopentadecanoyl-CoA; Anteisotridecanoyl-CoA; CDP-DG(a-13:0/a-15:0); CDP-DG(i-18:0/a-17:0); CL(a-13:0/a-15:0/i-18:0/a-17:0); Coenzyme A; Cytidine monophosphate; Cytidine triphosphate; Dihydroxyacetone phosphate; Glycerol 3-phosphate; Hydrogen Ion; LPA(a-13:0/0:0); NAD; NADH; PA(a-13:0/a-15:0); PG(a-13:0/a-15:0); PGP(a-13:0/a-15:0); Phosphate; Pyrophosphate; Water

## References
PMID 16678169, PMID 21173190, PMID 22409430, PMID 18238778, PMID 16460752, PMID 24549054, PMID 7772607, PMID 14702039, PMID 17974005